phaeogem Ectocarpus sp6 SP: caffeine degradation III (bacteria, via demethylation)
Organism: Ectocarpus
5 reactions and 3 genes.

1. theobromine N3-demethylase (NADH)
   theobromine + NAD(P)H + dioxygen + H+ -> 7-methylxanthine + NAD(P)+ + formaldehyde + H2O  (cytosol)
   Genes: predicted_E_siliculosus_1a_M_contig595_13798_1_vs_Ecto-sp6_S_contig133

2. rxn07755
   7-methylxanthine + NAD(P)H + dioxygen + H+ -> xanthine + NAD(P)+ + formaldehyde + H2O  (cytosol)
   Genes: Ecto_sp6_S_contig9_18172_1

3. xanthine:NAD+ oxidoreductase
   xanthine + NAD+ + H2O <-> urate + NADH + H+  (cytosol)
   Genes: Ecto_sp6_S_contig2_5916_1

4. Xanthine:oxygen oxidoreductase
   xanthine + dioxygen + H2O -> urate + hydrogen peroxide  (cytosol)
   Genes: Ecto_sp6_S_contig2_5916_1

5. caffeine N3-demethylase (NADPH)
   caffeine + NAD(P)H + dioxygen + H+ -> paraxanthine + NAD(P)+ + formaldehyde + H2O  (cytosol)
   Genes: predicted_E_siliculosus_1a_M_contig595_13798_1_vs_Ecto-sp6_S_contig133

Genes: predicted_E_siliculosus_1a_M_contig595_13798_1_vs_Ecto-sp6_S_contig133, Ecto_sp6_S_contig9_18172_1, Ecto_sp6_S_contig2_5916_1